One subsystem of bin36.mdl (vicru93/Community-scale-metabolic-modelling-in-AD), a genome-scale metabolic model of an organism or community that the file does not name: 3 reactions and 4 genes.
The model file names no subsystems; reactions are grouped by the subsystem or pathway that their identifiers have in BiGG, VMH, KEGG or MetaCyc, so a group may be only a fragment of its pathway.

- H2O + 10-Formyltetrahydrofolate => Formate + H+ + Tetrahydrofolate in the cytosol. 10-Formyltetrahydrofolate amidohydrolase (EC 3.5.1.10), encoded by bin36_SPAdes_re-assembly_contigs.fa_assembly.RAST.CDS.134_mRNA and bin36_SPAdes_re-assembly_contigs.fa_assembly.RAST.CDS.134.
- H2O + 2-Phosphoglycolate => Phosphate + Glycolate in the cytosol. 2-Phosphoglycolate phosphohydrolase (EC 3.1.3.18), encoded by bin36_SPAdes_re-assembly_contigs.fa_assembly.RAST.CDS.1164_mRNA and bin36_SPAdes_re-assembly_contigs.fa_assembly.RAST.CDS.1164.
- H2O + NAD + Glycolaldehyde => NADH + 2 H+ + Glycolate in the cytosol. glycolaldehyde:NAD+ oxidoreductase (EC 1.2.1.21), no gene assigned.

Genes: bin36_SPAdes_re-assembly_contigs.fa_assembly.RAST.CDS.134_mRNA, bin36_SPAdes_re-assembly_contigs.fa_assembly.RAST.CDS.134, bin36_SPAdes_re-assembly_contigs.fa_assembly.RAST.CDS.1164_mRNA, bin36_SPAdes_re-assembly_contigs.fa_assembly.RAST.CDS.1164

Subsystem: Glyoxylate and dicarboxylate metabolism